# Sulfur cycle - Mycolicibacterium phocaicum
KEGG pathway mphu01320
Organism: Mycolicibacterium phocaicum (Prokaryotes > Bacteria > Actinomycetota > Mycolicibacterium)
The steps and any description are KEGG's general ones. This genome's genes are matched to them by orthology.
Class: Pathway map

Assimilatory sulfate reduction, sulfate => H2S (module M00176, complete in this genome):
1) Sulfate => Adenylyl sulfate. ATP + Sulfate <=> Diphosphate + Adenylyl sulfate (R00529, EC 2.7.7.4). Catalysed by bifunctional enzyme CysN/CysC: cysNC (MPHO_23480), MPHO_32740; sulfate adenylyltransferase subunit 2: cysD (MPHO_23490), MPHO_32730.
2) Adenylyl sulfate => 3'-Phosphoadenylyl sulfate. ATP + Adenylyl sulfate <=> ADP + 3'-Phosphoadenylyl sulfate (R00509, EC 2.7.1.25). Catalysed by bifunctional enzyme CysN/CysC: cysNC, MPHO_32740.
3) 3'-Phosphoadenylyl sulfate => Sulfite. Thioredoxin + 3'-Phosphoadenylyl sulfate <=> Thioredoxin disulfide + Sulfite + Adenosine 3',5'-bisphosphate (R02021, EC 1.8.4.8). Catalysed by phosphoadenosine phosphosulfate reductase: cysH (MPHO_19900).
4) Sulfite => Hydrogen sulfide. Hydrogen sulfide + 3 NADP+ + 3 H2O <=> Sulfite + 3 NADPH + 3 H+ (R00858, EC 1.8.1.2). Catalysed by sulfite reductase (NADPH) flavoprotein alpha-component: MPHO_16960. Alternatively: Hydrogen sulfide + 6 Oxidized ferredoxin + 3 H2O <=> Sulfite + 6 Reduced ferredoxin + 6 H+ (R00859, EC 1.8.7.1). Catalysed by sulfite reductase (ferredoxin): MPHO_19890.

Further reactions:
- Hydrogen sulfide => L-Cysteine. O-Acetyl-L-serine + Hydrogen sulfide <=> L-Cysteine + Acetate (R00897, EC 2.5.1.47). Catalysed by cysteine synthase: MPHO_19940, MPHO_41720.

Other genes on the map:
- MPHO_52820: hypothetical protein [K16937; EC 1.8.5.2]

Modules complete in this genome:
- Cysteine biosynthesis, serine => cysteine (M00021)
- Assimilatory sulfate reduction, sulfate => H2S (M00176)
